Cardiolipin Biosynthesis CL(16:0/i-17:0/i-19:0/25:0) (SMP0208873)

Organism: Homo sapiens
Category: Metabolite Pathway / Metabolic

Summary
Cardiolipin (CL) is an important component of the inner mitochondrial membrane where it constitutes about 20% of the total lipid composition. It is essential for the optimal function of numerous enzymes that are involved in mitochondrial energy metabolism (Wikipedia). Cardiolipin biosynthesis occurs mainly in the mitochondria, but there also exists an alternative synthesis route for CDP-diacylglycerol that takes place in the endoplasmic reticulum. This second route may supplement this pathway. All membrane-localized enzymes are coloured dark green in the image. First, dihydroxyacetone phosphate (or glycerone phosphate) from glycolysis is used by the cytosolic enzyme glycerol-3-phosphate dehydrogenase [NAD(+)] to synthesize sn-glycerol 3-phosphate. Second, the mitochondrial outer membrane enzyme glycerol-3-phosphate acyltransferase esterifies an acyl-group to the sn-1 position of sn-glycerol 3-phosphate to form 1-acyl-sn-glycerol 3-phosphate (lysophosphatidic acid or LPA). Third, the enzyme 1-acyl-sn-glycerol-3-phosphate acyltransferase converts LPA into phosphatidic acid (PA or 1,2-diacyl-sn-glycerol 3-phosphate) by esterifying an acyl-group to the sn-2 position of the glycerol backbone. PA is then transferred to the inner mitochondrial membrane to continue cardiolipin synthesis. Fourth, magnesium-dependent phosphatidate cytidylyltransferase catalyzes the conversion of PA into CDP-diacylglycerol. Fifth, CDP-diacylglycerol--glycerol-3-phosphate 3-phosphatidyltransferase synthesizes phosphatidylglycerophosphate (PGP). Sixth, phosphatidylglycerophosphatase and protein-tyrosine phosphatase dephosphorylates PGP to form phosphatidylglycerol (PG). Last, cardiolipin synthase catalyzes the synthesis of cardiolipin by transferring a phosphatidyl group from a second CDP-diacylglycerol to PG. It requires a divalent metal cation cofactor.

References
PMID 16678169, PMID 21173190, PMID 22409430, PMID 16460752, PMID 24549054, PMID 7772607, PMID 14702039, PMID 17974005